One subsystem of KBase model GCF_000829395.1, a genome-scale metabolic model of Paucilactobacillus hokkaidonensis JCM 18461: 45 reactions and 52 genes.
The model file names no subsystems; reactions are grouped by the subsystem or pathway that their identifiers have in BiGG, VMH, KEGG or MetaCyc, so a group may be only a fragment of its pathway.

1. L-methionine R-oxide transport via ABC system
   H2O [cytosol] + ATP [cytosol] + L-methionine R-oxide [extracellular space] → ADP [cytosol] + Phosphate [cytosol] + H+ [cytosol] + L-methionine R-oxide [cytosol]
   Genes: LOOC260_RS10865 and LOOC260_RS07675 and LOOC260_RS07670 and LOOC260_RS10825 and LOOC260_RS10815

2. Lead (Pb+2) ABC transporter
   H2O [cytosol] + ATP [cytosol] + Pb [cytosol] → ADP [cytosol] + Phosphate [cytosol] + H+ [cytosol] + Pb [extracellular space]
   Genes: LOOC260_RS00945 and LOOC260_RS09045 and LOOC260_RS09085 and LOOC260_RS01450 and LOOC260_RS05385

3. glycine transport in/out via proton symport, EC 2.A.3.1.-
   Glycine [extracellular space] + H+ [extracellular space] ⇌ Glycine [cytosol] + H+ [cytosol]
   Genes: LOOC260_RS10560 or (LOOC260_RS03790 and LOOC260_RS09490 and LOOC260_RS08675 and LOOC260_RS00960)

4. salicin transport via PEP:Pyr PTS
   Phosphoenolpyruvate [cytosol] + Salicin [extracellular space] ⇌ Pyruvate [cytosol] + Salicin-6P [cytosol]
   Genes: LOOC260_RS03420

5. Branched chain amino acid:H+ symporter (Leucine)
   H+ [extracellular space] + L-Leucine [extracellular space] ⇌ H+ [cytosol] + L-Leucine [cytosol]
   Genes: LOOC260_RS06210

6. Ammonia transport via diffusion
   NH3 [extracellular space] ⇌ NH3 [cytosol]
   Genes: LOOC260_RS10580

7. hexanesulfonate transport via ABC system
   H2O [cytosol] + ATP [cytosol] + hexanesulfonate [extracellular space] → ADP [cytosol] + Phosphate [cytosol] + H+ [cytosol] + hexanesulfonate [cytosol]
   Genes: LOOC260_RS01705 and LOOC260_RS01725 and LOOC260_RS01715

8. cytochrome oxidase bo3 (ubiquinol-8: 2.5 protons)
   0.5 O2 [cytosol] + 2.5 H+ [cytosol] + Ubiquinol-8 [cytosol] → H2O [cytosol] + 2.5 H+ [extracellular space] + Ubiquinone-8 [cytosol]
   Genes: (LOOC260_RS02975 and LOOC260_RS02970) or (LOOC260_RS02985 and LOOC260_RS02980)

9. Choline ABC transport
   H2O [cytosol] + ATP [cytosol] + Choline sulfate [extracellular space] → ADP [cytosol] + Phosphate [cytosol] + H+ [cytosol] + Choline sulfate [cytosol]
   Genes: LOOC260_RS04935 and LOOC260_RS04940 and LOOC260_RS04925 and LOOC260_RS04930

10. Branched chain amino acid:H+ symporter (Isoleucine)
   H+ [extracellular space] + L-Isoleucine [extracellular space] ⇌ H+ [cytosol] + L-Isoleucine [cytosol]
   Genes: LOOC260_RS06210

11. melibiose transport in via symport
   H+ [extracellular space] + Melibiose [extracellular space] ⇌ H+ [cytosol] + Melibiose [cytosol]
   Genes: LOOC260_RS00850

12. D-serine transport via proton symport, EC 2.A.3.1.-
   H+ [extracellular space] + D-Serine [extracellular space] ⇌ H+ [cytosol] + D-Serine [cytosol]
   Genes: LOOC260_RS03790 and LOOC260_RS09490 and LOOC260_RS00960 and LOOC260_RS08675

13. SERt2, EC 2.A.42.-.-
   L-Serine [extracellular space] + H+ [extracellular space] ⇌ L-Serine [cytosol] + H+ [cytosol]
   Genes: LOOC260_RS03790 and LOOC260_RS09490 and LOOC260_RS08675 and LOOC260_RS00960

14. Butyro-betaine ABC transport
   H2O [cytosol] + ATP [cytosol] + Butyro-betaine [extracellular space] → ADP [cytosol] + Phosphate [cytosol] + H+ [cytosol] + Butyro-betaine [cytosol]
   Genes: LOOC260_RS08520 and LOOC260_RS08515

15. Xanthine ion-coupled transport, EC 2.A.40.-.-
   H+ [extracellular space] + XAN [extracellular space] ⇌ H+ [cytosol] + XAN [cytosol]
   Genes: LOOC260_RS00735 and LOOC260_RS03575

16. riboflavin transport in via proton symport
   H+ [extracellular space] + Riboflavin [extracellular space] ⇌ H+ [cytosol] + Riboflavin [cytosol]
   Genes: LOOC260_RS05545

17. D-alanine transport via proton symport, EC 2.A.3.1.-
   H+ [extracellular space] + D-Alanine [extracellular space] ⇌ H+ [cytosol] + D-Alanine [cytosol]
   Genes: (LOOC260_RS03790 and LOOC260_RS09490 and LOOC260_RS08675 and LOOC260_RS00960) or (LOOC260_RS03790 and LOOC260_RS09490 and LOOC260_RS08675 and LOOC260_RS00960)

18. monosaccharide-transporting ATPase, EC 3.6.3.17
   H2O [cytosol] + ATP [cytosol] + Thyminose [extracellular space] → ADP [cytosol] + Phosphate [cytosol] + H+ [cytosol] + Thyminose [cytosol]
   Genes: LOOC260_RS02235 and LOOC260_RS02230 and LOOC260_RS02240 and LOOC260_RS02225

19. Arsenate transporter
   Arsenate [cytosol] → Arsenate [extracellular space]
   Genes: LOOC260_RS11130 and LOOC260_RS09140

20. ZN2t4
   Zn2+ [cytosol] + H+ [extracellular space] + K+ [extracellular space] ⇌ Zn2+ [extracellular space] + H+ [cytosol] + K+ [cytosol]
   Genes: LOOC260_RS02445

21. Proton sodium antiport
   H+ [cytosol] + Na+ [extracellular space] ⇌ H+ [extracellular space] + Na+ [cytosol]
   Genes: (LOOC260_RS08010 and LOOC260_RS03530) or (LOOC260_RS08010 and LOOC260_RS03530)

22. Glycine betaine transport via proton symport, reversible, EC 2.A.1.6.-
   H+ [extracellular space] + BET [extracellular space] ⇌ H+ [cytosol] + BET [cytosol]
   Genes: LOOC260_RS10560

23. cobalt transport in/out via permease (no H+)
   Co2+ [cytosol] ⇌ Co2+ [extracellular space]
   Genes: LOOC260_RS06740 and LOOC260_RS09580

24. arsenobetaine transport in via ABC system
   H2O [cytosol] + ATP [cytosol] + ARSENOBETAINE [extracellular space] → ADP [cytosol] + Phosphate [cytosol] + H+ [cytosol] + ARSENOBETAINE [cytosol]
   Genes: LOOC260_RS08520 and LOOC260_RS08515

25. L-methionine S-oxide transport via ABC system
   H2O [cytosol] + ATP [cytosol] + L-Methionine S-oxide [extracellular space] → ADP [cytosol] + Phosphate [cytosol] + H+ [cytosol] + L-Methionine S-oxide [cytosol]
   Genes: LOOC260_RS10865 and LOOC260_RS07675 and LOOC260_RS07670 and LOOC260_RS10825 and LOOC260_RS10815

26. Transport of a-ketoglutarate, extracellular, EC 2.A.1.6.-
   2-Oxoglutarate [extracellular space] + H+ [extracellular space] ⇌ 2-Oxoglutarate [cytosol] + H+ [cytosol]
   Genes: LOOC260_RS00385

27. cadminum transport out via antiport
   H+ [extracellular space] + K+ [extracellular space] + Cd2+ [cytosol] ⇌ H+ [cytosol] + K+ [cytosol] + Cd2+ [extracellular space]
   Genes: LOOC260_RS02445

28. cysteate transport via ABC system
   H2O [cytosol] + ATP [cytosol] + L-Cysteate [extracellular space] → ADP [cytosol] + Phosphate [cytosol] + H+ [cytosol] + L-Cysteate [cytosol]
   Genes: LOOC260_RS01705 and LOOC260_RS01725 and LOOC260_RS01715

29. nitrate transport in via proton symport
   H+ [extracellular space] + Nitrate [extracellular space] ⇌ H+ [cytosol] + Nitrate [cytosol]
   Genes: LOOC260_RS09890

30. MOPS transport via ABC system
   H2O [cytosol] + ATP [cytosol] + MOPS [extracellular space] → ADP [cytosol] + Phosphate [cytosol] + H+ [cytosol] + MOPS [cytosol]
   Genes: LOOC260_RS01705 and LOOC260_RS01725 and LOOC260_RS01715

31. Hypoxanthine ion-coupled transport
   H+ [extracellular space] + HYXN [extracellular space] ⇌ H+ [cytosol] + HYXN [cytosol]
   Genes: LOOC260_RS00715

32. D-ribose transport out via ABC system, EC 3.A.1.2.-
   H2O [cytosol] + ATP [cytosol] + D-Ribose [cytosol] → ADP [cytosol] + Phosphate [cytosol] + H+ [cytosol] + D-Ribose [extracellular space]
   Genes: LOOC260_RS02235 and LOOC260_RS02230 and LOOC260_RS02240 and LOOC260_RS02225

33. Biotin ABC transporter
   H2O [cytosol] + ATP [cytosol] + BIOT [extracellular space] → ADP [cytosol] + Phosphate [cytosol] + H+ [cytosol] + BIOT [cytosol]
   Genes: LOOC260_RS09425 and LOOC260_RS11275

34. O2 transport via diffusion
   O2 [extracellular space] ⇌ O2 [cytosol]

35. choline transport via proton symport
   H+ [extracellular space] + Choline [extracellular space] ⇌ H+ [cytosol] + Choline [cytosol]
   Genes: LOOC260_RS10560

36. L-valine transport in via proton symport
   H+ [extracellular space] + L-Valine [extracellular space] ⇌ H+ [cytosol] + L-Valine [cytosol]
   Genes: LOOC260_RS06210

37. Uracil permease, EC 2.A.40.-.-
   H+ [extracellular space] + Uracil [extracellular space] ⇌ H+ [cytosol] + Uracil [cytosol]
   Genes: LOOC260_RS07760

38. CO2 transporter via diffusion
   CO2 [extracellular space] ⇌ CO2 [cytosol]

39. sulfate transport in via proton symport, EC 2.A.53.-.-
   Sulfate [extracellular space] + H+ [extracellular space] → Sulfate [cytosol] + H+ [cytosol]

40. chlorideion transport out via diffusion
   Cl- [extracellular space] → Cl- [cytosol]

41. transport of 4-hydroxybenzyl alcohol [extraorganism-cytosol](passive)
   4-Hydroxy-benzylalcohol [cytosol] → 4-Hydroxy-benzylalcohol [extracellular space]

42. Copper transport via ABC system
   H2O [cytosol] + ATP [cytosol] + Cu2+ [extracellular space] → ADP [cytosol] + Phosphate [cytosol] + Cu2+ [cytosol] + H+ [cytosol]
   Genes: LOOC260_RS00945 and LOOC260_RS09045 and LOOC260_RS09085 and LOOC260_RS01450 and LOOC260_RS05385

43. Copper-transporting ATPase, EC 3.6.3.-, 3.6.3.4, 3.A.3.-.-
   H2O [cytosol] + ATP [cytosol] + Cu2+ [cytosol] → ADP [cytosol] + Phosphate [cytosol] + Cu2+ [extracellular space] + H+ [cytosol]
   Genes: LOOC260_RS00945 and LOOC260_RS09045 and LOOC260_RS09085 and LOOC260_RS01450 and LOOC260_RS05385

44. Mg2+-importing ATPase, EC 3.6.3.2, 7.2.2.m
   H2O [cytosol] + ATP [cytosol] + Mg [extracellular space] → ADP [cytosol] + Phosphate [cytosol] + H+ [cytosol] + Mg [cytosol]

45. magnesium transport in/out via permease (no H+), EC 1.A.35.-.-
   Mg [cytosol] ⇌ Mg [extracellular space]
   Genes: LOOC260_RS06740 and LOOC260_RS09580

Subsystem: Transport